Cardiolipin Biosynthesis CL(a-13:0/i-17:0/18:2(9Z,11Z)/a-21:0)[rac] (PW468920)

Organism: Homo sapiens
Category: Metabolic

Reactions among these elements:
1. Dihydroxyacetone phosphate + NADH => Glycerol 3-phosphate + NAD; enzyme: Glycerol-3-phosphate dehydrogenase [NAD(+)], cytoplasmic (GPD1)
2. Anteisotridecanoyl-CoA + Glycerol 3-phosphate => Coenzyme A + LysoPA(a-13:0/0:0); enzyme: Glycerol-3-phosphate acyltransferase (GPAM)
3. LysoPA(a-13:0/0:0) + Isoheptadecanoyl-CoA => PA(a-13:0/i-17:0) + Coenzyme A; enzyme: 1-Acyl-sn-glycerol-3-phosphate acyltransferase epsilon (AGPAT5)
4. Cytidine triphosphate + PA(a-13:0/i-17:0) => Pyrophosphate + CDP-DG(a-13:0/i-17:0); enzyme: Phosphatidate cytidylyltransferase 2 (CDS2)
5. CDP-DG(a-13:0/i-17:0) + Glycerol 3-phosphate => PGP(a-13:0/i-17:0) + Cytidine monophosphate; enzyme: CDP-diacylglycerol--glycerol-3-phosphate 3-phosphatidyltransferase, mitochondrial (PGS1)

Proteins:
Glycerol-3-phosphate dehydrogenase [NAD(+)], cytoplasmic (GPD1, P21695); 1-Acyl-sn-glycerol-3-phosphate acyltransferase epsilon (AGPAT5, Q9NUQ2); Phosphatidate cytidylyltransferase 2 (CDS2, O95674); CDP-diacylglycerol--glycerol-3-phosphate 3-phosphatidyltransferase, mitochondrial (PGS1, Q32NB8); Phosphatidylglycerophosphatase and protein-tyrosine phosphatase 1 (PTPMT1, Q8WUK0); Cardiolipin synthase (CRLS1, Q9UJA2); Glycerol-3-phosphate acyltransferase

Genes in the diagram:
GPAM

Metabolites:
Anteisotridecanoyl-CoA; CDP-DG(18:2(9Z,11Z)/a-21:0); CDP-DG(a-13:0/i-17:0); Coenzyme A; Cytidine monophosphate; Cytidine triphosphate; Dihydroxyacetone phosphate; Glycerol 3-phosphate; Hydrogen Ion; Isoheptadecanoyl-CoA; LysoPA(a-13:0/0:0); NAD; NADH; PA(a-13:0/i-17:0); PG(16:0/16:0); PGP(a-13:0/i-17:0); Phosphate; Pyrophosphate; Water

Description:
Cardiolipin (CL) is an important component of the inner mitochondrial membrane where it constitutes about 20% of the total lipid composition. It is essential for the optimal function of numerous enzymes that are involved in mitochondrial energy metabolism (Wikipedia). Cardiolipin biosynthesis occurs mainly in the mitochondria, but there also exists an alternative synthesis route for CDP-diacylglycerol that takes place in the endoplasmic reticulum. This second route may supplement this pathway. All membrane-localized enzymes are coloured dark green in the image. First, dihydroxyacetone phosphate (or glycerone phosphate) from glycolysis is used by the cytosolic enzyme glycerol-3-phosphate dehydrogenase [NAD(+)] to synthesize sn-glycerol 3-phosphate. Second, the mitochondrial outer membrane enzyme glycerol-3-phosphate acyltransferase esterifies an acyl-group to the sn-1 position of sn-glycerol 3-phosphate to form 1-acyl-sn-glycerol 3-phosphate (lysophosphatidic acid or LPA). Third, the enzyme 1-acyl-sn-glycerol-3-phosphate acyltransferase converts LPA into phosphatidic acid (PA or 1,2-diacyl-sn-glycerol 3-phosphate) by esterifying an acyl-group to the sn-2 position of the glycerol backbone. PA is then transferred to the inner mitochondrial membrane to continue cardiolipin synthesis. Fourth, magnesium-dependent phosphatidate cytidylyltransferase catalyzes the conversion of PA into CDP-diacylglycerol. Fifth, CDP-diacylglycerol--glycerol-3-phosphate 3-phosphatidyltransferase synthesizes phosphatidylglycerophosphate (PGP). Sixth, phosphatidylglycerophosphatase and protein-tyrosine phosphatase dephosphorylates PGP to form phosphatidylglycerol (PG). Last, cardiolipin synthase catalyzes the synthesis of cardiolipin by transferring a phosphatidyl group from a second CDP-diacylglycerol to PG. It requires a divalent metal cation cofactor.

References:
PMID 16678169, PMID 21173190, PMID 22409430, PMID 18238778